Nucleotide interconversion in Bacteroides sp.
Subsystem of Bacteroides sp. 20_3 (cgj-tang/MAMBO_MCMC_run), a genome-scale metabolic model of Bacteroides sp.. It holds 15 reactions and 9 genes.
The model file names no subsystems; reactions are grouped by the subsystem or pathway that their identifiers have in BiGG, VMH, KEGG or MetaCyc, so a group may be only a fragment of its pathway.

reaction | equation | compartment | EC | gene rule | PMID
23PDE2: 2,3-Cyclic UMP 3-nucleotidohydrolase | 2',3'-cyclic UMP(1-) + H2O => 3'-UMP(2-) + H+ | cytosol | 3.1.4.16 | 0000000.0.peg.1731 [g2] or 0000000.0.peg.2259 [g3] | -
23PDE4: 2,3-Cyclic CMP 3-nucleotidohydrolase | 2,3-Cyclic CMP + H2O => 3-cmp + H+ | cytosol | 3.1.4.16 | 0000000.0.peg.1731 [g2] or 0000000.0.peg.2259 [g3] | -
23PDE7: 2,3-Cyclic AMP 3-nucleotidohydrolase | 2,3-Cyclic AMP + H2O => 3'-AMP(2-) + H+ | cytosol | 3.1.4.16 | 0000000.0.peg.1731 [g2] or 0000000.0.peg.2259 [g3] | -
23PDE9: 2,3-Cyclic GMP 3-nucleotidohydrolase | 2,3-Cyclic GMP + H2O => 3-GMP + H+ | cytosol | 3.1.4.16 | 0000000.0.peg.1731 [g2] or 0000000.0.peg.2259 [g3] | -
ADK10: adenylate kinase (dTTP) | AMP + dTTP <=> ADP + dTDP | cytosol | - | 469591.4.peg.1843 [g61] | -
ADK11: adenylate kinase (dUTP) | AMP + dUTP <=> ADP + dUDP | cytosol | - | 469591.4.peg.1843 [g61] | -
URIDK3: ATP:dUMP phosphotransferase | ATP + dUMP <=> ADP + dUDP | cytosol | 3.2.1.18 | 0000000.0.peg.247 [g724] | -
ADK5: adenylate kinase (CTP) | AMP + CTP <=> ADP + CDP | cytosol | - | 469591.4.peg.1843 [g61] | -
ADK7: adenylate kinase (dATP) | AMP + dATP <=> ADP + dADP | cytosol | - | 469591.4.peg.1843 [g61] | -
r0345: ATP:AMP phosphotransferase Purine metabolism EC:2.7.4.11 | ATP + dAMP(2-) <=> ADP + dADP | cytosol | 2.7.4.11 | 0000000.0.peg.1843 [g62] | -
ADK8: adenylate kinase (dCTP) | AMP + dCTP <=> ADP + dCDP | cytosol | - | 469591.4.peg.1843 [g61] | -
ADK9: adenylate kinase (dGTP) | AMP + dGTP <=> ADP + dGDP | cytosol | - | 469591.4.peg.1843 [g61] | -
CYTDK3: ITPcytidine 5-phosphotransferase | Cytidine + ITP(3-) => CMP + H+ + IDP(3-) | cytosol | 2.7.4.14 | 0000000.0.peg.1685 [g204] or 0000000.0.peg.834 [g205] | -
CYTDK4: UTPcytidine 5-phosphotransferase | Cytidine + UTP => CMP + H+ + UDP | cytosol | 2.7.1.48 | 0000000.0.peg.143 [g202] or 0000000.0.peg.2981 [g203] | -
UTPATPT: Uridine triphosphate:AMP phosphotransferase | AMP + UTP <=> ADP + UDP | cytosol | 2.7.4.10 | 469591.4.peg.1843 [g61] | -

Genes: 0000000.0.peg.1731, 0000000.0.peg.2259, 469591.4.peg.1843, 0000000.0.peg.1685, 0000000.0.peg.834, 0000000.0.peg.143, 0000000.0.peg.2981, 0000000.0.peg.247, 0000000.0.peg.1843